EMBL GEMs Campylobacter hyointestinalis subsp lawsonii LMG 15993: Cell Envelope Biosynthesis
Organism: Campylobacter hyointestinalis subsp lawsonii LMG 15993
91 reactions and 21 genes.
The model file names no subsystems; reactions are grouped by the subsystem or pathway that their identifiers have in BiGG, VMH, KEGG or MetaCyc, so a group may be only a fragment of its pathway.

reaction | equation | compartment | EC | gene rule | PMID
3-oxoacyl-[acyl-carrier-protein] reductase (n-C4:0) | Acetoacetyl-ACP + H+ + Nicotinamide adenine dinucleotide phosphate - reduced <-> (3R)-3-Hydroxyacyl-[acyl-carrier protein] + Nicotinamide adenine dinucleotide phosphate | cytosol | 1.1.1.100 | WP_063998602.1 or WP_063998924.1 | -
3-hydroxyacyl-[acyl-carrier-protein] dehydratase (n-C4:0) | (3R)-3-Hydroxyacyl-[acyl-carrier protein] -> But-2-enoyl-[acyl-carrier protein] + H2O | cytosol | 4.2.1.58 | - | -
Enoyl-[acyl-carrier-protein] reductase (NADH) (n-C4:0) | But-2-enoyl-[acyl-carrier protein] + H+ + Nicotinamide adenine dinucleotide - reduced -> Butyryl-ACP (n-C4:0ACP) + Nicotinamide adenine dinucleotide | cytosol | 2.3.1.- | - | -
3-oxoacyl-[acyl-carrier-protein] synthase (n-C6:0) | Butyryl-ACP (n-C4:0ACP) + H+ + Malonyl-[acyl-carrier protein] -> 3-Oxohexanoyl-[acyl-carrier protein] + Acyl carrier protein + CO2 | cytosol | 2.3.1.86 | WP_063997680.1 or WP_063998603.1 | -
3-oxoacyl-[acyl-carrier-protein] reductase (n-C6:0) | 3-Oxohexanoyl-[acyl-carrier protein] + H+ + Nicotinamide adenine dinucleotide phosphate - reduced <-> (R)-3-Hydroxyhexanoyl-[acyl-carrier protein] + Nicotinamide adenine dinucleotide phosphate | cytosol | 2.3.1.86 | WP_063998602.1 or WP_063998924.1 | -
3-hydroxyacyl-[acyl-carrier-protein] dehydratase (n-C6:0) | (R)-3-Hydroxyhexanoyl-[acyl-carrier protein] -> H2O + Trans-Hex-2-enoyl-[acyl-carrier protein] | cytosol | 4.2.1.59 | - | -
Enoyl-[acyl-carrier-protein] reductase (NADH) (n-C6:0) | H+ + Nicotinamide adenine dinucleotide - reduced + Trans-Hex-2-enoyl-[acyl-carrier protein] -> Hexanoyl-ACP (n-C6:0ACP) + Nicotinamide adenine dinucleotide | cytosol | 2.3.1.- | - | -
3-oxoacyl-[acyl-carrier-protein] synthase (n-C8:0) | H+ + Hexanoyl-ACP (n-C6:0ACP) + Malonyl-[acyl-carrier protein] -> 3-Oxooctanoyl-[acyl-carrier protein] + Acyl carrier protein + CO2 | cytosol | 2.3.1.86 | WP_063997680.1 or WP_063998603.1 | -
3-oxoacyl-[acyl-carrier-protein] reductase (n-C8:0) | 3-Oxooctanoyl-[acyl-carrier protein] + H+ + Nicotinamide adenine dinucleotide phosphate - reduced <-> (R)-3-Hydroxyoctanoyl-[acyl-carrier protein] + Nicotinamide adenine dinucleotide phosphate | cytosol | 2.3.1.86 | WP_063998602.1 or WP_063998924.1 | -
3-hydroxyacyl-[acyl-carrier-protein] dehydratase (n-C8:0) | (R)-3-Hydroxyoctanoyl-[acyl-carrier protein] -> H2O + Trans-Oct-2-enoyl-[acyl-carrier protein] | cytosol | 4.2.1.59 | - | -
Enoyl-[acyl-carrier-protein] reductase (NADH) (n-C8:0) | H+ + Nicotinamide adenine dinucleotide - reduced + Trans-Oct-2-enoyl-[acyl-carrier protein] -> Nicotinamide adenine dinucleotide + Octanoyl-ACP (n-C8:0ACP) | cytosol | 2.3.1.- | - | -
3-oxoacyl-[acyl-carrier-protein] synthase (n-C10:0) | H+ + Malonyl-[acyl-carrier protein] + Octanoyl-ACP (n-C8:0ACP) -> 3-Oxodecanoyl-[acyl-carrier protein] + Acyl carrier protein + CO2 | cytosol | 2.3.1.86 | WP_063997680.1 or WP_063998603.1 | -
3-oxoacyl-[acyl-carrier-protein] reductase (n-C10:0) | 3-Oxodecanoyl-[acyl-carrier protein] + H+ + Nicotinamide adenine dinucleotide phosphate - reduced <-> (R)-3-Hydroxydecanoyl-[acyl-carrier protein] + Nicotinamide adenine dinucleotide phosphate | cytosol | 2.3.1.86 | WP_063998602.1 or WP_063998924.1 | -
3-hydroxyacyl-[acyl-carrier-protein] dehydratase (n-C10:0) | (R)-3-Hydroxydecanoyl-[acyl-carrier protein] -> H2O + Trans-Dec-2-enoyl-[acyl-carrier protein] | cytosol | 4.2.1.59 | - | -
Enoyl-[acyl-carrier-protein] reductase (NADH) (n-C10:0) | H+ + Nicotinamide adenine dinucleotide - reduced + Trans-Dec-2-enoyl-[acyl-carrier protein] -> Decanoyl-ACP (n-C10:0ACP) + Nicotinamide adenine dinucleotide | cytosol | 2.3.1.- | - | -
3-oxoacyl-[acyl-carrier-protein] synthase (n-C12:0) | Decanoyl-ACP (n-C10:0ACP) + H+ + Malonyl-[acyl-carrier protein] -> 3-Oxododecanoyl-[acyl-carrier protein] + Acyl carrier protein + CO2 | cytosol | 2.3.1.86 | WP_063997680.1 or WP_063998603.1 | -
3-oxoacyl-[acyl-carrier-protein] reductase (n-C12:0) | 3-Oxododecanoyl-[acyl-carrier protein] + H+ + Nicotinamide adenine dinucleotide phosphate - reduced <-> (R)-3-Hydroxydodecanoyl-[acyl-carrier protein] + Nicotinamide adenine dinucleotide phosphate | cytosol | 2.3.1.86 | WP_063998602.1 or WP_063998924.1 | -
3-hydroxyacyl-[acyl-carrier-protein] dehydratase (n-C12:0) | (R)-3-Hydroxydodecanoyl-[acyl-carrier protein] -> H2O + Trans-Dodec-2-enoyl-[acyl-carrier protein] | cytosol | 4.2.1.59 | - | -
Enoyl-[acyl-carrier-protein] reductase (NADH) (n-C12:0) | H+ + Nicotinamide adenine dinucleotide - reduced + Trans-Dodec-2-enoyl-[acyl-carrier protein] -> Dodecanoyl-ACP (n-C12:0ACP) + Nicotinamide adenine dinucleotide | cytosol | 2.3.1.- | - | -
3-oxoacyl-[acyl-carrier-protein] synthase (n-C14:0) | Dodecanoyl-ACP (n-C12:0ACP) + H+ + Malonyl-[acyl-carrier protein] -> 3-Oxotetradecanoyl-[acyl-carrier protein] + Acyl carrier protein + CO2 | cytosol | 2.3.1.86 | WP_063997680.1 or WP_063998603.1 | -
3-oxoacyl-[acyl-carrier-protein] reductase (n-C14:0) | 3-Oxotetradecanoyl-[acyl-carrier protein] + H+ + Nicotinamide adenine dinucleotide phosphate - reduced <-> (R)-3-Hydroxytetradecanoyl-[acyl-carrier protein] + Nicotinamide adenine dinucleotide phosphate | cytosol | 2.3.1.86 | WP_063998602.1 or WP_063998924.1 | -
Acyl-[acyl-carrier-protein] synthetase (n-C14:0) | Acyl carrier protein + ATP + Tetradecanoate (n-C14:0) -> AMP + Myristoyl-ACP (n-C14:0ACP) + Diphosphate | cytosol | 6.2.1.20 | - | -
3-oxoacyl-[acyl-carrier-protein] synthase (n-C16:0) | H+ + Malonyl-[acyl-carrier protein] + Myristoyl-ACP (n-C14:0ACP) -> 3-Oxohexadecanoyl-[acyl-carrier protein] + Acyl carrier protein + CO2 | cytosol | 2.3.1.86 | WP_063997680.1 or WP_063998603.1 | -
3-oxoacyl-[acyl-carrier-protein] reductase (n-C16:0) | 3-Oxohexadecanoyl-[acyl-carrier protein] + H+ + Nicotinamide adenine dinucleotide phosphate - reduced <-> R-3-hydroxypalmitoyl-[acyl-carrier protein] + Nicotinamide adenine dinucleotide phosphate | cytosol | 2.3.1.86 | WP_063998602.1 or WP_063998924.1 | -
3-hydroxyacyl-[acyl-carrier-protein] dehydratase (n-C16:0) | R-3-hydroxypalmitoyl-[acyl-carrier protein] -> H2O + Trans-Hexadec-2-enoyl-[acyl-carrier protein] | cytosol | 4.2.1.59 | - | -
Enoyl-[acyl-carrier-protein] reductase (NADH) (n-C16:0) | H+ + Nicotinamide adenine dinucleotide - reduced + Trans-Hexadec-2-enoyl-[acyl-carrier protein] -> Nicotinamide adenine dinucleotide + Palmitoyl-ACP (n-C16:0ACP) | cytosol | 1.3.1.9 | - | -
3-oxoacyl-[acyl-carrier-protein] synthase (n-C18:0) | H+ + Malonyl-[acyl-carrier protein] + Palmitoyl-ACP (n-C16:0ACP) -> 3-Oxooctadecanoyl-[acyl-carrier protein] + Acyl carrier protein + CO2 | cytosol | 2.3.1.41 | WP_063997680.1 or WP_063998603.1 | -
3-oxoacyl-[acyl-carrier-protein] reductase (n-C18:0) | 3-Oxooctadecanoyl-[acyl-carrier protein] + H+ + Nicotinamide adenine dinucleotide phosphate - reduced <-> (R)-3-Hydroxyoctadecanoyl-[acyl-carrier protein] + Nicotinamide adenine dinucleotide phosphate | cytosol | 1.1.1.100 | WP_063998602.1 or WP_063998924.1 | -
3-hydroxyacyl-[acyl-carrier-protein] dehydratase (n-C18:0) | (R)-3-Hydroxyoctadecanoyl-[acyl-carrier protein] -> H2O + Trans-octadec-2-enoyl-[acyl-carrier protein] | cytosol | 4.2.1.61 | - | -
Enoyl-[acyl-carrier-protein] reductase (NADH) (n-C18:0) | H+ + Nicotinamide adenine dinucleotide - reduced + Trans-octadec-2-enoyl-[acyl-carrier protein] -> Nicotinamide adenine dinucleotide + Octadecanoyl-ACP (n-C18:0ACP) | cytosol | 1.3.1.9 | - | -
Acyl-[acyl-carrier-protein] synthetase  (n-C14:1) | Acyl carrier protein + ATP + Tetradecenoate (n-C14:1) -> AMP + Diphosphate + Cis-tetradec-7-enoyl-[acyl-carrier protein] (n-C14:1) | cytosol | 6.2.1.20 | - | -
3-oxoacyl-[acyl-carrier-protein] synthase (n-C16:1) | H+ + Malonyl-[acyl-carrier protein] + Cis-tetradec-7-enoyl-[acyl-carrier protein] (n-C14:1) -> 3-oxo-cis-palm-9-eoyl-[acyl-carrier protein] + Acyl carrier protein + CO2 | cytosol | 2.3.1.41 | WP_063997680.1 or WP_063998603.1 | -
3-oxoacyl-[acyl-carrier-protein] reductase (n-C16:1) | 3-oxo-cis-palm-9-eoyl-[acyl-carrier protein] + H+ + Nicotinamide adenine dinucleotide phosphate - reduced -> (R)-3-hydroxy-cis-palm-9-eoyl-[acyl-carrier protein] + Nicotinamide adenine dinucleotide phosphate | cytosol | 1.1.1.100 | WP_063998602.1 or WP_063998924.1 | -
3-hydroxyacyl-[acyl-carrier-protein] dehydratase (n-C16:1) | (R)-3-hydroxy-cis-palm-9-eoyl-[acyl-carrier protein] -> H2O + Trans-3-cis-9-palmitoleoyl-[acyl-carrier protein] | cytosol | 4.2.1.61 | - | -
Enoyl-[acyl-carrier-protein] reductase (NADH) (n-C16:1) | H+ + Nicotinamide adenine dinucleotide - reduced + Trans-3-cis-9-palmitoleoyl-[acyl-carrier protein] -> Cis-hexadec-9-enoyl-[acyl-carrier protein] (n-C16:1) + Nicotinamide adenine dinucleotide | cytosol | 1.3.1.9 | - | -
3-oxoacyl-[acyl-carrier-protein] synthase (n-C18:1) | H+ + Cis-hexadec-9-enoyl-[acyl-carrier protein] (n-C16:1) + Malonyl-[acyl-carrier protein] -> 3-oxo-cis-vacc-11-enoyl-[acyl-carrier protein] + Acyl carrier protein + CO2 | cytosol | 2.3.1.179 | WP_063997680.1 or WP_063998603.1 | -
3-oxoacyl-[acyl-carrier-protein] reductase (n-C18:1) | 3-oxo-cis-vacc-11-enoyl-[acyl-carrier protein] + H+ + Nicotinamide adenine dinucleotide phosphate - reduced -> (R)-3-hydroxy-cis-vacc-11-enoyl-[acyl-carrier protein] + Nicotinamide adenine dinucleotide phosphate | cytosol | 1.1.1.100 | WP_063998602.1 or WP_063998924.1 | -
3-hydroxyacyl-[acyl-carrier-protein] dehydratase (n-C18:1) | (R)-3-hydroxy-cis-vacc-11-enoyl-[acyl-carrier protein] -> H2O + Trans-3-cis-11-vacceoyl-[acyl-carrier protein] | cytosol | 4.2.1.61 | - | -
Enoyl-[acyl-carrier-protein] reductase (NADH) (n-C18:1) | H+ + Nicotinamide adenine dinucleotide - reduced + Trans-3-cis-11-vacceoyl-[acyl-carrier protein] -> Nicotinamide adenine dinucleotide + Cis-octadec-11-enoyl-[acyl-carrier protein] (n-C18:1) | cytosol | 1.3.1.9 | - | -
Acyl-[acyl-carrier-protein] synthetase  (n-C16:0) | Acyl carrier protein + ATP + Hexadecanoate (n-C16:0) -> AMP + Palmitoyl-ACP (n-C16:0ACP) + Diphosphate | cytosol | 6.2.1.20 | - | -
Acyl-[acyl-carrier-protein] synthetase  (n-C16:1) | Acyl carrier protein + ATP + Hexadecenoate (n-C16:1) -> AMP + Cis-hexadec-9-enoyl-[acyl-carrier protein] (n-C16:1) + Diphosphate | cytosol | - | - | -
Acyl-[acyl-carrier-protein] synthetase  (n-C18:1) | Acyl carrier protein + ATP + Octadecenoate (n-C18:1) -> AMP + Cis-octadec-11-enoyl-[acyl-carrier protein] (n-C18:1) + Diphosphate | cytosol | - | - | -
Acyl-[acyl-carrier-protein] synthetase  (n-C18:0) | Acyl carrier protein + ATP + Octadecanoate (n-C18:0) -> AMP + Octadecanoyl-ACP (n-C18:0ACP) + Diphosphate | cytosol | 6.2.1.20 | - | -
Acyl-[acyl-carrier-protein] synthetase  (n-C12:0) | Acyl carrier protein + ATP + Dodecanoate (n-C12:0) -> AMP + Dodecanoyl-ACP (n-C12:0ACP) + Diphosphate | cytosol | 6.2.1. | - | -
Acyl-[acyl-carrier-protein] synthetase  (n-C10:0) | Acyl carrier protein + ATP + Decanoate (n-C10:0) -> AMP + Decanoyl-ACP (n-C10:0ACP) + Diphosphate | cytosol | 6.2.1.20 | - | -
Acyl-[acyl-carrier-protein] synthetase  (n-C8:0) | Acyl carrier protein + ATP + Octanoate (n-C8:0) -> AMP + Octanoyl-ACP (n-C8:0ACP) + Diphosphate | cytosol | 6.2.1. | - | -
Trans-2-decenoyl-ACP isomerase | Trans-Dec-2-enoyl-[acyl-carrier protein] <-> Cis-dec-3-enoyl-[acyl-carrier protein] (n-C10:1) | cytosol | - | - | -
3-oxoacyl-[acyl-carrier-protein] synthase (n-C12:1) | Cis-dec-3-enoyl-[acyl-carrier protein] (n-C10:1) + H+ + Malonyl-[acyl-carrier protein] -> 3-oxo-cis-dodec-5-enoyl-[acyl-carrier protein] + Acyl carrier protein + CO2 | cytosol | 2.3.1.41 | WP_063997680.1 or WP_063998603.1 | -
3-oxoacyl-[acyl-carrier-protein] reductase (n-C12:1) | 3-oxo-cis-dodec-5-enoyl-[acyl-carrier protein] + H+ + Nicotinamide adenine dinucleotide phosphate - reduced -> (R)-3-hydroxy-cis-dodec-5-enoyl-[acyl-carrier protein] + Nicotinamide adenine dinucleotide phosphate | cytosol | 1.1.1.100 | WP_063998602.1 or WP_063998924.1 | -
3-hydroxyacyl-[acyl-carrier-protein] dehydratase (n-C12:1) | (R)-3-hydroxy-cis-dodec-5-enoyl-[acyl-carrier protein] -> H2O + Trans-3-cis-5-dodecenoyl-[acyl-carrier protein] | cytosol | 4.2.1.61 | - | -
Enoyl-[acyl-carrier-protein] reductase (NADH) (n-C12:1) | H+ + Nicotinamide adenine dinucleotide - reduced + Trans-3-cis-5-dodecenoyl-[acyl-carrier protein] -> Cis-dodec-5-enoyl-[acyl-carrier protein] (n-C12:1) + Nicotinamide adenine dinucleotide | cytosol | 1.3.1.9 | - | -
3-oxoacyl-[acyl-carrier-protein] synthase (n-C14:1) | Cis-dodec-5-enoyl-[acyl-carrier protein] (n-C12:1) + H+ + Malonyl-[acyl-carrier protein] -> 3-oxo-cis-myristol-7-eoyl-[acyl-carrier protein] + Acyl carrier protein + CO2 | cytosol | 2.3.1.41 | WP_063997680.1 or WP_063998603.1 | -
3-oxoacyl-[acyl-carrier-protein] reductase (n-C14:1) | 3-oxo-cis-myristol-7-eoyl-[acyl-carrier protein] + H+ + Nicotinamide adenine dinucleotide phosphate - reduced -> (R)-3-hydroxy-cis-myristol-7-eoyl-[acyl-carrier protein] + Nicotinamide adenine dinucleotide phosphate | cytosol | 1.1.1.100 | WP_063998602.1 or WP_063998924.1 | -
3-hydroxyacyl-[acyl-carrier-protein] dehydratase (n-C14:1) | (R)-3-hydroxy-cis-myristol-7-eoyl-[acyl-carrier protein] -> H2O + Trans-3-cis-7-myristoleoyl-[acyl-carrier protein] | cytosol | 4.2.1.61 | - | -
Enoyl-[acyl-carrier-protein] reductase (NADH) (n-C14:1) | H+ + Nicotinamide adenine dinucleotide - reduced + Trans-3-cis-7-myristoleoyl-[acyl-carrier protein] -> Nicotinamide adenine dinucleotide + Cis-tetradec-7-enoyl-[acyl-carrier protein] (n-C14:1) | cytosol | 1.3.1.9 | - | -
D-alanine-D-alanine ligase (reversible) | 2 D-Alanine + ATP <-> ADP + D-Alanyl-D-alanine + H+ + Phosphate | cytosol | 6.3.2.4 | WP_063998048.1 | -
UDP-N-acetylmuramoyl-L-alanyl-D-glutamyl-meso-2,6-diaminopimeloyl-D-alanyl-D-alanine synthetase | D-Alanyl-D-alanine + ATP + UDP-N-acetylmuramoyl-L-alanyl-D-gamma-glutamyl-meso-2,6-diaminopimelate -> ADP + H+ + Phosphate + UDP-N-acetylmuramoyl-L-alanyl-D-glutamyl-meso-2,6-diaminopimeloyl-D-alanyl-D-alanine | cytosol | 6.3.2.10 | WP_063998050.1 | -
Phospho-N-acetylmuramoyl-pentapeptide-transferase (meso-2,6-diaminopimelate) | Undecaprenyl phosphate + UDP-N-acetylmuramoyl-L-alanyl-D-glutamyl-meso-2,6-diaminopimeloyl-D-alanyl-D-alanine -> Undecaprenyl-diphospho-N-acetylmuramoyl-L-alanyl-D-glutamyl-meso-2,6-diaminopimeloyl-D-alanyl-D-alanine + UMP | cytosol | 2.7.8.13 | WP_063997835.1 | -
UDP-N-acetylglucosamine-N-acetylmuramyl-(pentapeptide)pyrophosphoryl-undecaprenol N-acetylglucosamine transferase | UDP-N-acetyl-D-glucosamine + Undecaprenyl-diphospho-N-acetylmuramoyl-L-alanyl-D-glutamyl-meso-2,6-diaminopimeloyl-D-alanyl-D-alanine -> H+ + Undecaprenyl-diphospho-N-acetylmuramoyl-(N-acetylglucosamine)-L-ala-D-glu-meso-2,6-diaminopimeloyl-D-ala-D-ala + UDP | cytosol | 2.4.1.227 | WP_063998158.1 | -
Fatty-acid-CoA ligase (decanoate transport via vectoral Co-A coupling) | ATP [cytosol] + Coenzyme A [cytosol] + Decanoate (n-C10:0) [periplasm] + H+ [periplasm] -> AMP [cytosol] + Decanoyl-CoA (n-C10:0CoA) [cytosol] + H+ [cytosol] + Diphosphate [cytosol] | several | - | WP_063998863.1 | -
Fatty-acid-CoA thioesterase (decanoate) | Decanoyl-CoA (n-C10:0CoA) + H2O -> Coenzyme A + Decanoate (n-C10:0) + H+ | cytosol | 3.1.2.2 | - | -
Fatty-acid-CoA ligase (dodecanoate transport via vectoral Co-A coupling) | ATP [cytosol] + Coenzyme A [cytosol] + Dodecanoate (n-C12:0) [periplasm] + H+ [periplasm] -> AMP [cytosol] + Dodecanoyl-CoA (n-C12:0CoA) [cytosol] + H+ [cytosol] + Diphosphate [cytosol] | several | - | WP_063998863.1 | -
Fatty-acid-CoA thioesterase (dodecanoate) | Dodecanoyl-CoA (n-C12:0CoA) + H2O -> Coenzyme A + Dodecanoate (n-C12:0) + H+ | cytosol | 3.1.2.2 | - | -
Fatty-acid-CoA ligase (tetradecanoate transport via vectoral Co-A coupling) | ATP [cytosol] + Coenzyme A [cytosol] + H+ [periplasm] + Tetradecanoate (n-C14:0) [periplasm] -> AMP [cytosol] + H+ [cytosol] + Diphosphate [cytosol] + Tetradecanoyl-CoA (n-C14:0CoA) [cytosol] | several | - | WP_063998863.1 | -
Fatty-acid-CoA thioesterase (tetradecanoate) | H2O + Tetradecanoyl-CoA (n-C14:0CoA) -> Coenzyme A + H+ + Tetradecanoate (n-C14:0) | cytosol | 3.1.2.2 | WP_063999012.1 | -
Fatty-acid-CoA ligase (tetradecenoate transport via vectoral Co-A coupling) | ATP [cytosol] + Coenzyme A [cytosol] + H+ [periplasm] + Tetradecenoate (n-C14:1) [periplasm] -> AMP [cytosol] + H+ [cytosol] + Diphosphate [cytosol] + Tetradecenoyl-CoA (n-C14:1CoA) [cytosol] | several | - | WP_063998863.1 | -
Fatty-acid-CoA thioesterase (tetradecenoate) | H2O + Tetradecenoyl-CoA (n-C14:1CoA) -> Coenzyme A + H+ + Tetradecenoate (n-C14:1) | cytosol | - | - | -
Fatty-acid-CoA ligase (hexadecanoate transport via vectoral Co-A coupling) | ATP [cytosol] + Coenzyme A [cytosol] + H+ [periplasm] + Hexadecanoate (n-C16:0) [periplasm] -> AMP [cytosol] + H+ [cytosol] + Palmitoyl-CoA (n-C16:0CoA) [cytosol] + Diphosphate [cytosol] | several | - | WP_063998863.1 | -
Fatty-acid-CoA thioesterase (hexadecanoate) | H2O + Palmitoyl-CoA (n-C16:0CoA) -> Coenzyme A + H+ + Hexadecanoate (n-C16:0) | cytosol | 3.1.2.22 | WP_063999012.1 | -
Fatty-acid-CoA ligase (hexadecenoate transport via vectoral Co-A coupling) | ATP [cytosol] + Coenzyme A [cytosol] + H+ [periplasm] + Hexadecenoate (n-C16:1) [periplasm] -> AMP [cytosol] + H+ [cytosol] + Hexadecenoyl-CoA (n-C16:1CoA) [cytosol] + Diphosphate [cytosol] | several | - | WP_063998863.1 | -
Fatty-acid-CoA thioesterase (hexadecenoate) | H2O + Hexadecenoyl-CoA (n-C16:1CoA) -> Coenzyme A + H+ + Hexadecenoate (n-C16:1) | cytosol | - | WP_063999012.1 | -
Fatty-acid-CoA ligase (octadecanoate transport via vectoral Co-A coupling) | ATP [cytosol] + Coenzyme A [cytosol] + H+ [periplasm] + Octadecanoate (n-C18:0) [periplasm] -> AMP [cytosol] + H+ [cytosol] + Diphosphate [cytosol] + Stearoyl-CoA (n-C18:0CoA) [cytosol] | several | - | WP_063998863.1 | -
Fatty-acid-CoA thioesterase (octadecanoate) | H2O + Stearoyl-CoA (n-C18:0CoA) -> Coenzyme A + H+ + Octadecanoate (n-C18:0) | cytosol | 3.1.2.2 | - | -
Fatty-acid-CoA ligase (octadecenoate transport via vectoral Co-A coupling) | ATP [cytosol] + Coenzyme A [cytosol] + H+ [periplasm] + Octadecenoate (n-C18:1) [periplasm] -> AMP [cytosol] + H+ [cytosol] + Octadecenoyl-CoA (n-C18:1CoA) [cytosol] + Diphosphate [cytosol] | several | - | WP_063998863.1 | -
Fatty-acid-CoA thioesterase (octadecenoate) | H2O + Octadecenoyl-CoA (n-C18:1CoA) -> Coenzyme A + H+ + Octadecenoate (n-C18:1) | cytosol | - | - | -
Fatty-acid-CoA ligase (hexanoate transport via vectoral Co-A coupling) | ATP [cytosol] + Coenzyme A [cytosol] + H+ [periplasm] + Hexanoate (n-C6:0) [periplasm] -> AMP [cytosol] + H+ [cytosol] + Hexanoyl-CoA (n-C6:0CoA) [cytosol] + Diphosphate [cytosol] | several | - | WP_063998863.1 | -
Fatty-acid-CoA thioesterase (hexanoate) | H2O + Hexanoyl-CoA (n-C6:0CoA) -> Coenzyme A + H+ + Hexanoate (n-C6:0) | cytosol | - | - | -
Fatty-acid-CoA ligase (octanoate transport via vectoral Co-A coupling) | ATP [cytosol] + Coenzyme A [cytosol] + H+ [periplasm] + Octanoate (n-C8:0) [periplasm] -> AMP [cytosol] + H+ [cytosol] + Octanoyl-CoA (n-C8:0CoA) [cytosol] + Diphosphate [cytosol] | several | - | WP_063998863.1 | -
Fatty-acid-CoA thioesterase (octanoate) | H2O + Octanoyl-CoA (n-C8:0CoA) -> Coenzyme A + H+ + Octanoate (n-C8:0) | cytosol | - | - | -
Glucosamine-1-phosphate N-acetyltransferase | Acetyl-CoA + D-Glucosamine 1-phosphate -> N-Acetyl-D-glucosamine 1-phosphate + Coenzyme A + H+ | cytosol | 2.3.1.157 | WP_063998130.1 | -
UDP-N-acetylglucosamine diphosphorylase | N-Acetyl-D-glucosamine 1-phosphate + H+ + UTP -> Diphosphate + UDP-N-acetyl-D-glucosamine | cytosol | 2.7.7.23 | WP_063998130.1 | -
UDP-N-acetylglucosamine 1-carboxyvinyltransferase | Phosphoenolpyruvate + UDP-N-acetyl-D-glucosamine -> Phosphate + UDP-N-acetyl-3-O-(1-carboxyvinyl)-D-glucosamine | cytosol | 2.5.1.7 | WP_063998177.1 | -
UDP-N-acetylenolpyruvoylglucosamine reductase | H+ + Nicotinamide adenine dinucleotide phosphate - reduced + UDP-N-acetyl-3-O-(1-carboxyvinyl)-D-glucosamine -> Nicotinamide adenine dinucleotide phosphate + UDP-N-acetylmuramate | cytosol | 1.3.1.98 | WP_063997623.1 | -
UDP-N-acetylmuramoyl-L-alanine synthetase | L-Alanine + ATP + UDP-N-acetylmuramate -> ADP + H+ + Phosphate + UDP-N-acetylmuramoyl-L-alanine | cytosol | 6.3.2.8 | WP_063998485.1 | -
UDP-N-acetylmuramoyl-L-alanyl-D-glutamate synthetase | ATP + D-Glutamate + UDP-N-acetylmuramoyl-L-alanine -> ADP + H+ + Phosphate + UDP-N-acetylmuramoyl-L-alanyl-D-glutamate | cytosol | 6.3.2.9 | WP_063997834.1 | -
UDP-N-acetylmuramoyl-L-alanyl-D-glutamyl-meso-2,6-diaminopimelate synthetase | Meso-2,6-Diaminoheptanedioate + ATP + UDP-N-acetylmuramoyl-L-alanyl-D-glutamate -> ADP + H+ + Phosphate + UDP-N-acetylmuramoyl-L-alanyl-D-gamma-glutamyl-meso-2,6-diaminopimelate | cytosol | 6.3.2.13 | WP_063997516.1 | -
UTP-glucose-1-phosphate uridylyltransferase (irreversible) | D-Glucose 1-phosphate + H+ + UTP -> Diphosphate + UDPglucose | cytosol | 2.7.7.9 | WP_063998622.1 | -
Glutamine-fructose-6-phosphate transaminase | D-Fructose 6-phosphate + L-Glutamine -> D-Glucosamine 6-phosphate + L-Glutamate | cytosol | 2.6.1.16 | WP_063998656.1 | -
Phosphoglucosamine mutase | D-Glucosamine 1-phosphate <-> D-Glucosamine 6-phosphate | cytosol | 5.4.2.10 | WP_063997418.1 | -
Glutamate racemase | D-Glutamate <-> L-Glutamate | cytosol | 5.1.1.3 | WP_063998650.1 | -
Undecaprenyl-diphosphatase | H2O + Undecaprenyl diphosphate -> H+ + Phosphate + Undecaprenyl phosphate | cytosol | - | WP_063998431.1 | -